Indole alkaloid biosynthesis in Desulfovibrio vulgaris subsp. vulgaris (strain DP4)
Subsystem of Path2Models BMID000000140251, a genome-scale metabolic model of Desulfovibrio vulgaris subsp. vulgaris (strain DP4). It holds 1 reaction and 2 genes.
The model assigns no subsystems; reactions are grouped by the KEGG pathway of their KEGG reaction, so a group may be only a fragment of its pathway. Arrows are two-way because the pipeline did not curate directions.

reaction | equation | compartment | EC | gene rule | PMID
L-Tryptophan decarboxy-lyase | H(+) + L-tryptophan zwitterion <=> CO(2) + tryptaminium | intracellular | 4.1.1.28 | Dvul_2115 or MetaCyc_GHS0_2175_MONOMER | -